AGORA 1.03 Clostridium methoxybenzovorans SR3: Urea cycle
Organism: Clostridium methoxybenzovorans SR3
8 reactions and 16 genes.

- Acetyl-CoA + L-glutamate(1-) → N-acetyl-L-glutamate(2-) + CoA + H+ in the cytosol. N-acetylglutamate synthase (EC 2.3.1.1), encoded by g.209093.CDS.1330.
- N(2)-acetyl-L-ornithine + H2O ⇌ acetate + Ornithine in the cytosol. Acetylornithine deacetylase, reversible, encoded by g.209093.CDS.1354 or g.209093.CDS.1719 or g.209093.CDS.4424 or g.209093.CDS.1349 or g.209093.CDS.1500 or g.209093.CDS.5747.
- L-citrulline + H2O + 2 H+ ⇌ CO2 + Ammonium + Ornithine in the cytosol. L Citrulline N5 carbamoyldihydrolase, encoded by g.209093.CDS.6628.
- Carbamoyl phosphate + Ornithine ⇌ L-citrulline + H+ + phosphate in the cytosol. ornithine carbamoyltransferase (EC 2.1.3.3), encoded by g.209093.CDS.2981 or g.209093.CDS.4529 or g.209093.CDS.4456.
- H+ + Ornithine → CO2 + Putrescine in the cytosol. Ornithine Decarboxylase (EC 4.1.1.17), encoded by g.209093.CDS.5090 or (g.209093.CDS.1064 or g.209093.CDS.2913).
- S-Adenosylmethioninamine + Putrescine → 5-Methylthioadenosine + H+ + Spermidine in the cytosol. Spermidine Synthase (EC 2.5.1.16), encoded by g.209093.CDS.393.
- 2-acetamido-5-oxopentanoate + NADP+ + phosphate ⇌ N-acetyl-L-gamma-glutamyl phosphate(3-) + H+ + NADPH in the cytosol. N-acetyl-g-glutamyl-phosphate reductase (EC 1.2.1.38), encoded by g.209093.CDS.1341.
- L-Glutamate 5-semialdehyde → 1-Pyrroline-5-carboxylate + H2O + H+ in the cytosol. L-Glutamate 5-Semialdehyde Dehydratase (Spontaneous), encoded by unknown gene.